# Metabolic pathways - Tyto alba (Barn owl) (part 10 of 13)
KEGG pathway tala01100
Organism: Tyto alba (Barn owl) (Eukaryotes > Animals > Birds > Strigiformes)
Projected from a reference pathway through KEGG orthologs, so not all of it need apply to this organism.

Further reactions:
  Sialyl T antigen <=> (Gal)1 (GalNAc)1 (Neu5Ac)2 (Ser/Thr)1. CMP-N-acetylneuraminate + Sialyl T antigen <=> CMP + G00027 (R05914, EC 2.4.3.3, 2.4.3.7). Catalysed by N-acetylgalactosaminide alpha-2,6-sialyltransferase (sialyltransferase 7C): ST6GALNAC3 (104368636); N-acetylgalactosaminide alpha-2,6-sialyltransferase (sialyltransferase 7D): ST6GALNAC4 (116965972); alpha-N-acetylgalactosaminide alpha-2,6-sialyltransferase (sialyltransferase 7A): ST6GALNAC1 (104368225); alpha-N-acetylgalactosaminide alpha-2,6-sialyltransferase (sialyltransferase 7B): ST6GALNAC2 (116964070).
  (GalNAc)1 (GlcNAc)1 (Ser/Thr)1 <=> (Gal)1 (GalNAc)1 (GlcNAc)1 (Ser/Thr)1. UDP-D-galactose + G00031 <=> UDP + G00032 (R07628, EC 2.4.1.-). Catalysed by beta-1,4-galactosyltransferase 5: B4GALT5.
  Biotin <=> Biotinyl-5'-AMP. ATP + Biotin <=> Diphosphate + Biotinyl-5'-AMP (R01074, EC 6.3.4.10, 6.3.4.11, 6.3.4.15, 6.3.4.9). Catalysed by biotin---protein ligase: HLCS (104367106).
  Biotinyl-5'-AMP <=> Holo-[carboxylase]. Biotinyl-5'-AMP + Apo-[carboxylase] <=> AMP + Holo-[carboxylase] (R05145, EC 6.3.4.10, 6.3.4.11, 6.3.4.15, 6.3.4.9). Catalysed by biotin---protein ligase: HLCS.
  HCO3- <=> CO2. HCO3- + H+ <=> CO2 + H2O (R10092, EC 4.2.1.1). Catalysed by carbonic anhydrase: 104355878, 104356113, 104358558, 104358810, CA6 (104361386), CA8 (104361546), CA5A (104361738), CA7 (104365052), CA12 (104368389), 104368453, CA14 (116962699), 116965381; carbonic anhydrase 2: 104361638; carbonic anhydrase 4: CA4 (104359641).
  Starch <=> alpha-D-Glucose. Starch + H2O <=> D-Glucose + Starch (R01790, EC 3.2.1.3). Catalysed by maltase-glucoamylase: 104357119, SI.
  Starch <=> Dextrin. Starch <=> Dextrin + Maltose (R02112, EC 3.2.1.1). Catalysed by alpha-amylase: 104355537.
  Maltodextrin <=> Maltose. Maltodextrin + H2O <=> Maltose (R11262, EC 3.2.1.1). Catalysed by alpha-amylase: 104355537.
  Maltose <=> D-Glucose. Maltose + H2O <=> 2 D-Glucose (R00028, EC 3.2.1.20). Catalysed by maltase-glucoamylase: 104357119, SI; lysosomal alpha-glucosidase: 104365775, GAA; neutral alpha-glucosidase C: GANC.
  S-Adenosyl-L-homocysteine <=> S-Adenosyl-L-methionine. S-Adenosyl-L-methionine + Glycine <=> S-Adenosyl-L-homocysteine + Sarcosine (R00367, EC 2.1.1.20). Catalysed by glycine N-methyltransferase: GNMT (116962039).
  6-Pyruvoyltetrahydropterin <=> 6-Lactoyl-5,6,7,8-tetrahydropterin. 6-Lactoyl-5,6,7,8-tetrahydropterin + NADP+ <=> 6-Pyruvoyltetrahydropterin + NADPH + H+ (R04285, EC 1.1.1.184, 1.1.1.21). Catalysed by aldehyde reductase: 104363534, 104368191, 122152380, 122153699; carbonyl reductase 1: 104366735.
  6-Lactoyl-5,6,7,8-tetrahydropterin <=> Tetrahydrobiopterin. Tetrahydrobiopterin + NADP+ <=> 6-Lactoyl-5,6,7,8-tetrahydropterin + NADPH + H+ (R01813, EC 1.1.1.153). Catalysed by sepiapterin reductase: SPR.
  Tetrahydrobiopterin <=> Dihydrobiopterin. Dihydrobiopterin + NADH + H+ <=> Tetrahydrobiopterin + NAD+ (R01793, EC 1.5.1.34). Catalysed by dihydropteridine reductase: QDPR (104360678).
  7,8-Dihydrobiopterin <=> Sepiapterin. 7,8-Dihydrobiopterin + NADP+ <=> Sepiapterin + NADPH + H+ (R02975, EC 1.1.1.153, 1.1.1.184). Catalysed by sepiapterin reductase: SPR; carbonyl reductase 1: 104366735.
  Tetrahydrobiopterin <=> Dihydrobiopterin. Dihydrobiopterin + NADPH + H+ <=> Tetrahydrobiopterin + NADP+ (R01794, EC 1.5.1.34). Catalysed by dihydropteridine reductase: QDPR.
  Tetrahydrobiopterin <=> 4a-Hydroxytetrahydrobiopterin. L-Phenylalanine + Tetrahydrobiopterin + Oxygen <=> L-Tyrosine + 4a-Hydroxytetrahydrobiopterin (R07211, EC 1.14.16.1). Catalysed by phenylalanine-4-hydroxylase: 104367747.
  4a-Hydroxytetrahydrobiopterin <=> Dihydrobiopterin. 4a-Hydroxytetrahydrobiopterin <=> Dihydrobiopterin + H2O (R04734, EC 4.2.1.96). Catalysed by 4a-hydroxytetrahydrobiopterin dehydratase: PCBD1 (104355671), PCBD2 (104360468).
  Tetrahydrobiopterin <=> 4a-Hydroxytetrahydrobiopterin. L-Tyrosine + Tetrahydrobiopterin + Oxygen <=> 3,4-Dihydroxy-L-phenylalanine + 4a-Hydroxytetrahydrobiopterin (R07212, EC 1.14.16.2). Catalysed by tyrosine 3-monooxygenase: 104364913, TH.
  Tetrahydrobiopterin <=> 4a-Hydroxytetrahydrobiopterin. L-Tryptophan + Tetrahydrobiopterin + Oxygen <=> 5-Hydroxy-L-tryptophan + 4a-Hydroxytetrahydrobiopterin (R07213, EC 1.14.16.4). Catalysed by tryptophan 5-monooxygenase: TPH1, TPH2.
  Tetrahydrobiopterin <=> 6-(1'-Hydroxy-2'-oxopropyl)-tetrahydropterin. Tetrahydrobiopterin + NADP+ <=> 6-(1'-Hydroxy-2'-oxopropyl)-tetrahydropterin + NADPH + H+ (R11764, EC 1.1.1.21). Catalysed by aldehyde reductase: 104363534, 104368191, 122152380, 122153699.
  6-(1'-Hydroxy-2'-oxopropyl)-tetrahydropterin <=> 6-Pyruvoyltetrahydropterin. 6-(1'-Hydroxy-2'-oxopropyl)-tetrahydropterin + NADP+ <=> 6-Pyruvoyltetrahydropterin + NADPH + H+ (R11763, EC 1.1.1.153). Catalysed by sepiapterin reductase: SPR.
  Tetrahydrobiopterin <=> 7,8-Dihydrobiopterin. Tetrahydrobiopterin + NADP+ <=> 7,8-Dihydrobiopterin + NADPH + H+ (R11765, EC 1.5.1.3). Catalysed by dihydrofolate reductase: DHFR.
  Naringenin <=> Naringenin 7-O-beta-D-glucoside. Naringenin 7-O-beta-D-glucoside + H2O <=> Naringenin + beta-D-Glucose (R13081, EC 3.2.1.21). Catalysed by beta-glucosidase: 116962668.
  N-Acetylneuraminate <=> N-Acetyl-D-mannosamine. N-Acetylneuraminate <=> N-Acetyl-D-mannosamine + Pyruvate (R01811, EC 4.1.3.3). Catalysed by N-acetylneuraminate lyase: NPL (104367881).
  Tyramine <=> 4-Hydroxyphenylacetaldehyde. Tyramine + H2O + Oxygen <=> 4-Hydroxyphenylacetaldehyde + Ammonia + Hydrogen peroxide (R02382, EC 1.4.3.21, 1.4.3.4). Catalysed by monoamine oxidase: 104364021, 104364022; primary-amine oxidase: 104356972, 116959951.
  Very-long-chain acyl-CoA <=> Very-long-chain trans-2,3-dehydroacyl-CoA. Very-long-chain acyl-CoA + NADP+ <=> Very-long-chain trans-2,3-dehydroacyl-CoA + NADPH + H+ (R10828, EC 1.3.1.93). Catalysed by very-long-chain enoyl-CoA reductase: TECR (104358085).
  1,3-Diaminopropane <=> 3-Aminopropanal. 1,3-Diaminopropane + Oxygen + H2O <=> 3-Aminopropanal + Ammonia + Hydrogen peroxide (R03139, EC 1.4.3.21). Catalysed by primary-amine oxidase: 104356972, 116959951.
  (S)-4-Hydroxymandelonitrile <=> Dhurrin. Dhurrin + H2O <=> (S)-4-Hydroxymandelonitrile + beta-D-Glucose (R10035, EC 3.2.1.21). Catalysed by beta-glucosidase: 116962668.
  Sphinganine <=> Sphinganine 1-phosphate. ATP + Sphinganine <=> ADP + Sphinganine 1-phosphate (R02976, EC 2.7.1.91). Catalysed by sphingosine kinase: SPHK1.
  Sphinganine 1-phosphate <=> Ethanolamine phosphate. Sphinganine 1-phosphate <=> Ethanolamine phosphate + Hexadecanal (R02464, EC 4.1.2.27). Catalysed by sphinganine-1-phosphate aldolase: SGPL1.
  Ethanolamine phosphate <=> Acetaldehyde. Ethanolamine phosphate + H2O <=> Acetaldehyde + Ammonia + Orthophosphate (R00748, EC 4.2.3.2). Catalysed by ethanolamine-phosphate phospho-lyase: ETNPPL (104359997).
  Sphinganine <=> Dihydroceramide. Dihydroceramide + H2O <=> Fatty acid + Sphinganine (R06518, EC 3.5.1.23). Catalysed by dihydroceramidase: ACER3 (104367272); acid ceramidase: ASAH1; neutral ceramidase: 104363303.
  Sphinganine <=> Sphinganine 1-phosphate. Sphinganine 1-phosphate + H2O <=> Sphinganine + Orthophosphate (R06520, EC 3.1.3.4). Catalysed by phospholipid phosphatase: PLPP3, PLPP2, PLPP1; sphingosine-1-phosphate phosphatase 1: SGPP1 (104356661); sphingosine-1-phosphate phosphotase 2: SGPP2 (104365207).
  Phytosphingosine <=> Phytoceramide. Phytoceramide + H2O <=> Fatty acid + Phytosphingosine (R06528, EC 3.5.1.23). Catalysed by acid ceramidase: ASAH1; neutral ceramidase: 104363303.
  N-Acylsphingosine <=> Ceramide 1-phosphate. ATP + N-Acylsphingosine <=> ADP + Ceramide 1-phosphate (R01495, EC 2.7.1.138). Catalysed by ceramide kinase: CERK (104367482).
  N-Acylsphingosine <=> Sphingosine. Acyl-CoA + Sphingosine <=> CoA + N-Acylsphingosine (R01496, EC 2.3.1.291, 2.3.1.297, 2.3.1.298, 2.3.1.299). Catalysed by sphingoid base N-stearoyltransferase: CERS1; sphingoid base N-palmitoyltransferase: CERS5, CERS6; very-long-chain ceramide synthase: 104355797, 104367438, 116959551, 122152590, 122152615; very-long-chain ceramide synthase / ultra-long-chain ceramide synthase: CERS3.
  Sphingosine <=> Psychosine. UDP-alpha-D-galactose + Sphingosine <=> UDP + Psychosine (R01928, EC 2.4.1.47). Catalysed by ceramide galactosyltransferase: 104362911, UGT8.
  Sphingosine <=> Sphingosine 1-phosphate. Sphingosine 1-phosphate + H2O <=> Sphingosine + Orthophosphate (R06521, EC 3.1.3.4). Catalysed by phospholipid phosphatase: PLPP3, PLPP2, PLPP1; sphingosine-1-phosphate phosphatase 1: SGPP1; sphingosine-1-phosphate phosphotase 2: SGPP2.
  Sphingosine <=> Psychosine. Psychosine + H2O <=> D-Galactose + Sphingosine (R13179, EC 3.2.1.46). Catalysed by galactosylceramidase: GALC (104356982).
  N-Acylsphingosine <=> Glucosylceramide. Glucosylceramide + H2O <=> D-Glucose + N-Acylsphingosine (R01498, EC 3.2.1.45). Catalysed by glucosylceramidase: 104366019, 104366657, 122152381; non-lysosomal glucosylceramidase: GBA2 (104358124).
  N-Acylsphingosine <=> Sphingomyelin. Sphingomyelin + H2O <=> N-Acylsphingosine + Choline phosphate (R02541, EC 3.1.4.12). Catalysed by sphingomyelin phosphodiesterase 2: SMPD2 (116963975); sphingomyelin phosphodiesterase 3: SMPD3 (104368697); sphingomyelin phosphodiesterase 4: SMPD4 (104366146); ectonucleotide pyrophosphatase/phosphodiesterase family member 7: ENPP7 (104362348).
  N-Acylsphingosine <=> Galactosylceramide. Galactosylceramide + H2O <=> D-Galactose + N-Acylsphingosine (R03617, EC 3.2.1.46). Catalysed by galactosylceramidase: GALC.
  Galactosylceramide <=> GM4. Galactosylceramide + N-Acetylneuraminate <=> GM4 + H2O (R04018, EC 3.2.1.18). Catalysed by sialidase-2/3/4: NEU2 (104363873), NEU3 (116961109), NEU4 (116961491).
  Galactosylceramide <=> Sulfatide. Sulfatide + H2O <=> Galactosylceramide + Sulfate (R04856, EC 3.1.6.8). Catalysed by arylsulfatase A: ARSA (116962695), 122153363, 122153388, 122153389, 122153395, 122153396, 122153407, 122153416, 122153417.
  N-Acylsphingosine <=> Ceramide 1-phosphate. Ceramide 1-phosphate + H2O <=> N-Acylsphingosine + Orthophosphate (R06522, EC 3.1.3.4). Catalysed by phospholipid phosphatase: PLPP3, PLPP2, PLPP1; sphingosine-1-phosphate phosphatase 1: SGPP1; sphingosine-1-phosphate phosphotase 2: SGPP2.
  N-Acylsphingosine <=> Sphingomyelin. N-Acylsphingosine + Phosphatidylcholine <=> Sphingomyelin + 1,2-Diacyl-sn-glycerol (R08969, EC 2.7.8.27). Catalysed by sphingomyelin synthase / ceramide phosphoethanolamine synthase / phosphatidylethanolamine phospholipase C: SGMS2 (104359713), SGMS1 (104369052).
  S-(Hydroxymethyl)glutathione <=> S-Formylglutathione. S-(Hydroxymethyl)glutathione + NAD+ <=> S-Formylglutathione + NADH + H+ (R06983, EC 1.1.1.284). Catalysed by S-(hydroxymethyl)glutathione dehydrogenase / alcohol dehydrogenase: 104368469.
  S-Formylglutathione <=> Formate. S-Formylglutathione + H2O <=> Formate + Glutathione (R00527, EC 3.1.2.12). Catalysed by S-formylglutathione hydrolase: ESD (104364411).
  (GlcNAc)2 (Man)5 (Asn)1 <=> (GlcNAc)3 (Man)5 (Asn)1. UDP-N-acetyl-D-glucosamine + G00012 <=> UDP + G00013 (R05983, EC 2.4.1.101). Catalysed by alpha-1,3-mannosyl-glycoprotein beta-1,2-N-acetylglucosaminyltransferase: MGAT1 (116960912).
  (GalNAc)2 (GlcA)1 (S)2 <=> DWA-2. G12336 + H2O <=> DWA-2 + N-Acetylgalactosamine 4-sulfate (R07825, EC 3.2.1.35). Catalysed by hyaluronoglucosaminidase: 104358014, HYAL4, 104358016, HYAL1, HYAL2, HYAL3.
  Molybdoenzyme molybdenum cofactor <=> Thio-molybdenum cofactor. Molybdoenzyme molybdenum cofactor + L-Cysteine + Reduced acceptor + H+ <=> Thio-molybdenum cofactor + L-Alanine + H2O + Acceptor (R11583, EC 2.8.1.9). Catalysed by molybdenum cofactor sulfurtransferase: MOCOS (104366658).
  Dopamine <=> 3,4-Dihydroxyphenylacetaldehyde. Dopamine + H2O + Oxygen <=> 3,4-Dihydroxyphenylacetaldehyde + Ammonia + Hydrogen peroxide (R04300, EC 1.4.3.21, 1.4.3.4). Catalysed by monoamine oxidase: 104364021, 104364022; primary-amine oxidase: 104356972, 116959951.
  Dopamine <=> 3-Methoxytyramine. S-Adenosyl-L-methionine + Dopamine <=> S-Adenosyl-L-homocysteine + 3-Methoxytyramine (R04301, EC 2.1.1.6). Catalysed by catechol O-methyltransferase: COMT (104366319), TOMT (116965799).
  3-Methoxytyramine <=> 3-Methoxy-4-hydroxyphenylacetaldehyde. 3-Methoxytyramine + H2O + Oxygen <=> 3-Methoxy-4-hydroxyphenylacetaldehyde + Hydrogen peroxide + Ammonia (R04890, EC 1.4.3.4). Catalysed by monoamine oxidase: 104364021, 104364022.
  3-Methoxy-4-hydroxyphenylacetaldehyde <=> Homovanillate. 3-Methoxy-4-hydroxyphenylacetaldehyde + NAD+ + H2O <=> Homovanillate + NADH + H+ (R04888, EC 1.2.1.5). Catalysed by aldehyde dehydrogenase (NAD(P)+): ALDH3B1, 116961870.
  Homovanillate <=> 3,4-Dihydroxyphenylacetate. S-Adenosyl-L-methionine + 3,4-Dihydroxyphenylacetate <=> S-Adenosyl-L-homocysteine + Homovanillate (R03304, EC 2.1.1.6). Catalysed by catechol O-methyltransferase: COMT, TOMT.
  3-Methoxy-4-hydroxyphenylacetaldehyde <=> Homovanillate. 3-Methoxy-4-hydroxyphenylacetaldehyde + NADP+ + H2O <=> Homovanillate + NADPH + H+ (R04889, EC 1.2.1.5). Catalysed by aldehyde dehydrogenase (NAD(P)+): ALDH3B1, 116961870.
  gamma-L-Glutamyl-L-cysteine <=> 5-Oxoproline + L-Cysteine (R02743, EC 4.3.2.9). Catalysed by gamma-glutamylcyclotransferase: GGCT (104368926).
  Propanoate <=> Propanoyl-CoA. ATP + Propanoate + CoA <=> AMP + Diphosphate + Propanoyl-CoA (R00925, EC 6.2.1.1, 6.2.1.17). Catalysed by acetyl-CoA synthetase: ACSS1, ACSS2; propionyl-CoA synthetase: ACSS3 (104363989).
  D-Tagatose 6-phosphate <=> D-Tagatose 1,6-bisphosphate. D-Tagatose 6-phosphate + ATP <=> D-Tagatose 1,6-bisphosphate + ADP (R03236, EC 2.7.1.11). Catalysed by 6-phosphofructokinase 1: PFKP, PFKM, PFKL.
  D-Tagatose 6-phosphate <=> D-Tagatose 1,6-bisphosphate. CTP + D-Tagatose 6-phosphate <=> CDP + D-Tagatose 1,6-bisphosphate (R03237, EC 2.7.1.11). Catalysed by 6-phosphofructokinase 1: PFKP, PFKM, PFKL.
  D-Tagatose 6-phosphate <=> D-Tagatose 1,6-bisphosphate. UTP + D-Tagatose 6-phosphate <=> UDP + D-Tagatose 1,6-bisphosphate (R03238, EC 2.7.1.11). Catalysed by 6-phosphofructokinase 1: PFKP, PFKM, PFKL.
  D-Tagatose 6-phosphate <=> D-Tagatose 1,6-bisphosphate. ITP + D-Tagatose 6-phosphate <=> IDP + D-Tagatose 1,6-bisphosphate (R03239, EC 2.7.1.11). Catalysed by 6-phosphofructokinase 1: PFKP, PFKM, PFKL.
  D-myo-Inositol 1,4,5-trisphosphate <=> 1D-myo-Inositol 1,4-bisphosphate. D-myo-Inositol 1,4,5-trisphosphate + H2O <=> 1D-myo-Inositol 1,4-bisphosphate + Orthophosphate (R03394, EC 3.1.3.56). Catalysed by inositol polyphosphate 5-phosphatase INPP5A: INPP5A; inositol polyphosphate 5-phosphatase INPP5J/K: INPP5K, INPP5J.
  1D-myo-Inositol 1,4-bisphosphate <=> myo-Inositol 4-phosphate. 1D-myo-Inositol 1,4-bisphosphate + H2O <=> myo-Inositol 4-phosphate + Orthophosphate (R03393, EC 3.1.3.57). Catalysed by inositol polyphosphate 1-phosphatase: INPP1.
  myo-Inositol 4-phosphate <=> myo-Inositol. myo-Inositol 4-phosphate + H2O <=> myo-Inositol + Orthophosphate (R01186, EC 3.1.3.25). Catalysed by myo-inositol-1(or 4)-monophosphatase: IMPA1, IMPA2.
  D-myo-Inositol 1,4,5-trisphosphate <=> 1D-myo-Inositol 1,3,4,5-tetrakisphosphate. 1D-myo-Inositol 1,3,4,5-tetrakisphosphate + H2O <=> D-myo-Inositol 1,4,5-trisphosphate + Orthophosphate (R03434, EC 3.1.3.62). Catalysed by multiple inositol-polyphosphate phosphatase / 2,3-bisphosphoglycerate 3-phosphatase: MINPP1.
  1D-myo-Inositol 1,3,4,5-tetrakisphosphate <=> 1D-myo-Inositol 1,3,4-trisphosphate. ATP + 1D-myo-Inositol 1,3,4-trisphosphate <=> ADP + 1D-myo-Inositol 1,3,4,5-tetrakisphosphate (R03428, EC 2.7.1.159). Catalysed by inositol-1,3,4-trisphosphate 5/6-kinase / inositol-tetrakisphosphate 1-kinase: ITPK1.
  D-myo-Inositol 1,4,5-trisphosphate <=> 1D-myo-Inositol 1,4,5,6-tetrakisphosphate. ATP + D-myo-Inositol 1,4,5-trisphosphate <=> ADP + 1D-myo-Inositol 1,4,5,6-tetrakisphosphate (R05800, EC 2.7.1.151). Catalysed by inositol-polyphosphate multikinase: IPMK.
  1D-myo-Inositol 1,4,5,6-tetrakisphosphate <=> 1D-myo-Inositol 1,3,4,5,6-pentakisphosphate. ATP + 1D-myo-Inositol 1,4,5,6-tetrakisphosphate <=> ADP + 1D-myo-Inositol 1,3,4,5,6-pentakisphosphate (R05801, EC 2.7.1.151). Catalysed by inositol-polyphosphate multikinase: IPMK.
  4-Aminobutyraldehyde <=> 4-Aminobutanoate. 4-Aminobutyraldehyde + NADP+ + H2O <=> 4-Aminobutanoate + NADPH + H+ (R01986, EC 1.2.1.3). Catalysed by aldehyde dehydrogenase (NAD+): 104367462, 104367463, ALDH2, ALDH16A1; aldehyde dehydrogenase family 9 member A1: ALDH9A1; aldehyde dehydrogenase family 7 member A1: ALDH7A1.
  4-Aminobutyraldehyde <=> 4-Aminobutanoate. 4-Aminobutyraldehyde + NAD+ + H2O <=> 4-Aminobutanoate + NADH + H+ (R02549, EC 1.2.1.3). Catalysed by aldehyde dehydrogenase (NAD+): 104367462, 104367463, ALDH2, ALDH16A1; aldehyde dehydrogenase family 9 member A1: ALDH9A1; aldehyde dehydrogenase family 7 member A1: ALDH7A1.
  N-Methylputrescine <=> 1-Methylpyrrolinium. N-Methylputrescine + Oxygen + H+ <=> 1-Methylpyrrolinium + Hydrogen peroxide + Ammonia (R04027, EC 1.4.3.21). Catalysed by primary-amine oxidase: 104356972, 116959951.
  Putrescine <=> N-Acetylputrescine. Acetyl-CoA + Putrescine <=> CoA + N-Acetylputrescine (R01154, EC 2.3.1.57). Catalysed by diamine N-acetyltransferase: SAT1 (104364401).
  Spermidine <=> Spermine. S-Adenosylmethioninamine + Spermidine <=> 5'-Methylthioadenosine + Spermine (R02869, EC 2.5.1.22). Catalysed by spermine synthase: SMS (104368634).
  5-Hydroxy-L-tryptophan <=> 5-Hydroxy-N-formylkynurenine. 5-Hydroxy-L-tryptophan + Oxygen <=> 5-Hydroxy-N-formylkynurenine (R02702, EC 1.13.11.52). Catalysed by indoleamine 2,3-dioxygenase: IDO2.
  5-Hydroxy-N-formylkynurenine <=> 5-Hydroxykynurenine. 5-Hydroxy-N-formylkynurenine + H2O <=> 5-Hydroxykynurenine + Formate (R04911, EC 3.5.1.9). Catalysed by arylformamidase: AFMID.
  L-Noradrenaline <=> 3,4-Dihydroxymandelaldehyde. L-Noradrenaline + H2O + Oxygen <=> 3,4-Dihydroxymandelaldehyde + Ammonia + Hydrogen peroxide (R02532, EC 1.4.3.4). Catalysed by monoamine oxidase: 104364021, 104364022.
  3,4-Dihydroxymandelaldehyde <=> L-Adrenaline. L-Adrenaline + H2O + Oxygen <=> 3,4-Dihydroxymandelaldehyde + Methylamine + Hydrogen peroxide (R02919, EC 1.4.3.4). Catalysed by monoamine oxidase: 104364021, 104364022.
  L-Adrenaline <=> L-Metanephrine. S-Adenosyl-L-methionine + L-Adrenaline <=> S-Adenosyl-L-homocysteine + L-Metanephrine (R02920, EC 2.1.1.6). Catalysed by catechol O-methyltransferase: COMT, TOMT.
  L-Metanephrine <=> 3-Methoxy-4-hydroxyphenylglycolaldehyde. L-Metanephrine + H2O + Oxygen <=> 3-Methoxy-4-hydroxyphenylglycolaldehyde + Hydrogen peroxide + Methylamine (R04894, EC 1.4.3.4). Catalysed by monoamine oxidase: 104364021, 104364022.
  3-Methoxy-4-hydroxyphenylglycolaldehyde <=> 3-Methoxy-4-hydroxymandelate. 3-Methoxy-4-hydroxyphenylglycolaldehyde + NAD+ + H2O <=> 3-Methoxy-4-hydroxymandelate + NADH + H+ (R04891, EC 1.2.1.5). Catalysed by aldehyde dehydrogenase (NAD(P)+): ALDH3B1, 116961870.
  3-Methoxy-4-hydroxyphenylglycolaldehyde <=> 3-Methoxy-4-hydroxymandelate. 3-Methoxy-4-hydroxyphenylglycolaldehyde + NADP+ + H2O <=> 3-Methoxy-4-hydroxymandelate + NADPH + H+ (R04892, EC 1.2.1.5). Catalysed by aldehyde dehydrogenase (NAD(P)+): ALDH3B1, 116961870.
  3,4-Dihydroxymandelaldehyde <=> 3,4-Dihydroxyphenylethyleneglycol. 3,4-Dihydroxyphenylethyleneglycol + NAD+ <=> 3,4-Dihydroxymandelaldehyde + NADH + H+ (R04880, EC 1.1.1.1). Catalysed by S-(hydroxymethyl)glutathione dehydrogenase / alcohol dehydrogenase: 104368469; alcohol dehydrogenase 1/7: 104366411, 116964723, 122154910, 122154911.
  3,4-Dihydroxyphenylethyleneglycol <=> 3-Methoxy-4-hydroxyphenylethyleneglycol. S-Adenosyl-L-methionine + 3,4-Dihydroxyphenylethyleneglycol <=> S-Adenosyl-L-homocysteine + 3-Methoxy-4-hydroxyphenylethyleneglycol (R04881, EC 2.1.1.6). Catalysed by catechol O-methyltransferase: COMT, TOMT.
  3,4-Dihydroxymandelaldehyde <=> 3,4-Dihydroxymandelate. 3,4-Dihydroxymandelaldehyde + NAD+ + H2O <=> 3,4-Dihydroxymandelate + NADH + H+ (R04882, EC 1.2.1.5). Catalysed by aldehyde dehydrogenase (NAD(P)+): ALDH3B1, 116961870.
  3,4-Dihydroxymandelate <=> 3-Methoxy-4-hydroxymandelate. S-Adenosyl-L-methionine + 3,4-Dihydroxymandelate <=> S-Adenosyl-L-homocysteine + 3-Methoxy-4-hydroxymandelate (R04887, EC 2.1.1.6). Catalysed by catechol O-methyltransferase: COMT, TOMT.
  3,4-Dihydroxymandelaldehyde <=> 3,4-Dihydroxymandelate. 3,4-Dihydroxymandelaldehyde + NADP+ + H2O <=> 3,4-Dihydroxymandelate + NADPH + H+ (R04883, EC 1.2.1.5). Catalysed by aldehyde dehydrogenase (NAD(P)+): ALDH3B1, 116961870.
  L-Noradrenaline <=> L-Normetanephrine. S-Adenosyl-L-methionine + L-Noradrenaline <=> S-Adenosyl-L-homocysteine + L-Normetanephrine (R02534, EC 2.1.1.6). Catalysed by catechol O-methyltransferase: COMT, TOMT.
  L-Normetanephrine <=> 3-Methoxy-4-hydroxyphenylglycolaldehyde. L-Normetanephrine + H2O + Oxygen <=> 3-Methoxy-4-hydroxyphenylglycolaldehyde + Ammonia + Hydrogen peroxide (R04893, EC 1.4.3.4). Catalysed by monoamine oxidase: 104364021, 104364022.
  L-Glutamate 5-semialdehyde <=> L-Glutamate. L-Glutamate 5-semialdehyde + NAD+ + H2O <=> L-Glutamate + NADH + H+ (R00245, EC 1.2.1.88). Catalysed by 1-pyrroline-5-carboxylate dehydrogenase: ALDH4A1.
  3'-Phosphoadenylyl sulfate <=> Adenylyl sulfate. 3'-Phosphoadenylyl sulfate + H2O <=> Adenylyl sulfate + Orthophosphate (R00508, EC 3.1.3.7). Catalysed by 3'(2'), 5'-bisphosphate nucleotidase: BPNT1 (104369073); Golgi-resident PAP phosphatase: BPNT2 (104356876).
  D-Galactose <=> Galactitol. D-Galactose + NADH + H+ <=> Galactitol + NAD+ (R01093, EC 1.1.1.21). Catalysed by aldehyde reductase: 104363534, 104368191, 122152380, 122153699.
  D-Galactose <=> Galactitol. D-Galactose + NADPH + H+ <=> Galactitol + NADP+ (R01095, EC 1.1.1.21). Catalysed by aldehyde reductase: 104363534, 104368191, 122152380, 122153699.
  UDP-alpha-D-galactose <=> Lactose. UDP-alpha-D-galactose + D-Glucose <=> UDP + Lactose (R00503, EC 2.4.1.22). Catalysed by beta-1,4-galactosyltransferase 1: B4GALT1; beta-1,4-galactosyltransferase 2: B4GALT2.
  Lactose <=> alpha-D-Glucose + D-Galactose. Lactose + H2O <=> alpha-D-Glucose + D-Galactose (R01678, EC 3.2.1.108, 3.2.1.23). Catalysed by lactase-phlorizin hydrolase: LCT (104368387); beta-galactosidase: GLB1.
  Raffinose <=> Sucrose. Raffinose + H2O <=> D-Galactose + Sucrose (R01103, EC 3.2.1.22). Catalysed by alpha-galactosidase: GLA (104358210).
  Melibiose <=> D-Glucose. Melibiose + H2O <=> D-Galactose + D-Glucose (R01101, EC 3.2.1.22). Catalysed by alpha-galactosidase: GLA.
  D-Gal alpha 1->6D-Gal alpha 1->6D-Glucose <=> D-Galactose. D-Gal alpha 1->6D-Gal alpha 1->6D-Glucose + H2O <=> D-Galactose + Melibiose (R05549, EC 3.2.1.22). Catalysed by alpha-galactosidase: GLA.
  Raffinose <=> Stachyose. Stachyose + H2O <=> Raffinose + D-Galactose (R03634, EC 3.2.1.22). Catalysed by alpha-galactosidase: GLA.
  1-Alkyl-2-acylglycerol <=> 1-Alkyl-2-acylglycerophosphoethanolamine. CDP-ethanolamine + 1-Alkyl-2-acylglycerol <=> CMP + 1-Alkyl-2-acylglycerophosphoethanolamine (R06364, EC 2.7.8.1). Catalysed by ethanolaminephosphotransferase: 104361458, SELENOI; choline/ethanolamine phosphotransferase: CEPT1.
  sn-Glycerol 3-phosphate <=> Glycerone phosphate. sn-Glycerol 3-phosphate + NAD+ <=> Glycerone phosphate + NADH + H+ (R00842, EC 1.1.1.8). Catalysed by glycerol-3-phosphate dehydrogenase (NAD+): GPD1L (104358788), GPD1 (104362176), 104368597.
  sn-Glycerol 3-phosphate <=> Glycerol. ATP + Glycerol <=> ADP + sn-Glycerol 3-phosphate (R00847, EC 2.7.1.30). Catalysed by glycerol kinase: GK (104362200).
  sn-Glycerol 3-phosphate <=> Glycerone phosphate. sn-Glycerol 3-phosphate + FAD <=> Glycerone phosphate + FADH2 (R00848, EC 1.1.5.3). Catalysed by glycerol-3-phosphate dehydrogenase: 104367993, 122152390.
  Acylglycerone phosphate <=> O-Alkylglycerone phosphate. Acylglycerone phosphate + Long-chain alcohol <=> O-Alkylglycerone phosphate + Long-chain acid anion (R04311, EC 2.5.1.26). Catalysed by alkyldihydroxyacetonephosphate synthase: AGPS (104364746).
  1-Alkyl-2-acetyl-sn-glycerol <=> 2-Acetyl-1-alkyl-sn-glycero-3-phosphocholine. CDP-choline + 1-Alkyl-2-acetyl-sn-glycerol <=> CMP + 2-Acetyl-1-alkyl-sn-glycero-3-phosphocholine (R04321, EC 2.7.8.2). Catalysed by diacylglycerol cholinephosphotransferase: CHPT1; choline/ethanolamine phosphotransferase: CEPT1.
  2-Acetyl-1-alkyl-sn-glycero-3-phosphocholine <=> 1-Organyl-2-lyso-sn-glycero-3-phosphocholine. Acetyl-CoA + 1-Organyl-2-lyso-sn-glycero-3-phosphocholine <=> CoA + 2-Acetyl-1-alkyl-sn-glycero-3-phosphocholine (R03437, EC 2.3.1.67). Catalysed by lysophosphatidylcholine acyltransferase / lyso-PAF acetyltransferase: LPCAT1 (104363675), LPCAT2 (104366851).
  1-Organyl-2-lyso-sn-glycero-3-phosphocholine <=> 1-Radyl-2-acyl-sn-glycero-3-phosphocholine. Acyl-CoA + 1-Organyl-2-lyso-sn-glycero-3-phosphocholine <=> CoA + 1-Radyl-2-acyl-sn-glycero-3-phosphocholine (R03438, EC 2.3.1.23). Catalysed by lysophosphatidylcholine acyltransferase / lyso-PAF acetyltransferase: LPCAT1, LPCAT2.
  1-Organyl-2-lyso-sn-glycero-3-phosphocholine <=> 1-Radyl-2-acyl-sn-glycero-3-phosphocholine. 1-Radyl-2-acyl-sn-glycero-3-phosphocholine + H2O <=> 1-Organyl-2-lyso-sn-glycero-3-phosphocholine + Carboxylate (R07387, EC 3.1.1.4). Catalysed by secretory phospholipase A2: PLA2G12A, PLA2G10, PLA2G1B, PLA2G12B, 104360589, 104367625, 104368974, 116960074, PROCA1, PLA2G3; phospholipase B1, membrane-associated: PLB1; cytosolic phospholipase A2: 104359793, 104361972, 104364089, PLA2G4A, PLA2G4C, 104367971, PLA2G4F, 104367973, 104367975; calcium-independent phospholipase A2: PLA2G6.
  2-Acetyl-1-alkyl-sn-glycero-3-phosphocholine <=> 1-Organyl-2-lyso-sn-glycero-3-phosphocholine. 2-Acetyl-1-alkyl-sn-glycero-3-phosphocholine + H2O <=> 1-Organyl-2-lyso-sn-glycero-3-phosphocholine + Acetate (R04452, EC 3.1.1.47). Catalysed by platelet-activating factor acetylhydrolase: PLA2G7 (104364425), PAFAH2 (104366229); platelet-activating factor acetylhydrolase IB subunit alpha: PAFAH1B1 (104367503); platelet-activating factor acetylhydrolase IB subunit beta/gamma: PAFAH1B2 (104367764).
  1,2-Diacyl-sn-glycerol <=> Phosphatidate. ATP + 1,2-Diacyl-sn-glycerol <=> ADP + Phosphatidate (R02240, EC 2.7.1.107). Catalysed by diacylglycerol kinase (ATP): DGKZ (104358589), DGKD (104358946), DGKH (104361428), DGKQ (104362647), DGKB (104362826), DGKE (104364729), DGKI (104366597), DGKA (116961454), 116961474, DGKK (116962234).
  N-Acetyl-D-glucosamine 6-phosphate <=> D-Glucosamine 6-phosphate. N-Acetyl-D-glucosamine 6-phosphate + H2O <=> D-Glucosamine 6-phosphate + Acetate (R02059, EC 3.5.1.25). Catalysed by N-acetylglucosamine-6-phosphate deacetylase: AMDHD2 (104369459).
  cis-4-Hydroxy-D-proline <=> 1-Pyrroline-4-hydroxy-2-carboxylate. cis-4-Hydroxy-D-proline + Oxygen <=> 1-Pyrroline-4-hydroxy-2-carboxylate + Hydrogen peroxide (R04221, EC 1.4.3.3). Catalysed by D-amino-acid oxidase: DAO.
  3-(Methylthio)propanoate <=> 1,2-Dihydroxy-5-(methylthio)pent-1-en-3-one. 1,2-Dihydroxy-5-(methylthio)pent-1-en-3-one + Oxygen <=> 3-(Methylthio)propanoate + Formate + CO (R07363, EC 1.13.11.53). Catalysed by 1,2-dihydroxy-3-keto-5-methylthiopentene dioxygenase: ADI1.
  Ethylene oxide <=> Ethylene glycol. Ethylene oxide + H2O <=> Ethylene glycol (R05842, EC 3.3.2.10). Catalysed by soluble epoxide hydrolase / lipid-phosphate phosphatase: EPHX2 (116959311).
  Phytic acid <=> 1-Diphosinositol pentakisphosphate. ATP + Phytic acid <=> ADP + 1-Diphosinositol pentakisphosphate (R05799, EC 2.7.4.24). Catalysed by inositol-hexakisphosphate/diphosphoinositol-pentakisphosphate 1-kinase: PPIP5K2 (104359669), PPIP5K1 (104367997).
  1-Diphosinositol pentakisphosphate <=> 1D-myo-Inositol 1,5-bis(diphosphate) 2,3,4,6-tetrakisphosphate. ATP + 1-Diphosinositol pentakisphosphate <=> ADP + 1D-myo-Inositol 1,5-bis(diphosphate) 2,3,4,6-tetrakisphosphate (R10548, EC 2.7.4.21). Catalysed by inositol-hexakisphosphate 5-kinase: IP6K2 (104360546), IP6K1 (104362101), IP6K3 (104364406).
  Phytic acid <=> 5-PP-InsP5. ATP + Phytic acid <=> ADP + 5-PP-InsP5 (R09087, EC 2.7.4.21). Catalysed by inositol-hexakisphosphate 5-kinase: IP6K2, IP6K1, IP6K3.
  5-PP-InsP5 <=> 1D-myo-Inositol 1,5-bis(diphosphate) 2,3,4,6-tetrakisphosphate. ATP + 5-PP-InsP5 <=> ADP + 1D-myo-Inositol 1,5-bis(diphosphate) 2,3,4,6-tetrakisphosphate (R08964, EC 2.7.4.24). Catalysed by inositol-hexakisphosphate/diphosphoinositol-pentakisphosphate 1-kinase: PPIP5K2, PPIP5K1.
  Calcidiol <=> Secalciferol. Calcidiol + 2 Reduced adrenal ferredoxin + 2 H+ + Oxygen <=> Secalciferol + 2 Oxidized adrenal ferredoxin + H2O (R09516, EC 1.14.15.16). Catalysed by vitamin D3 24-hydroxylase: 104355745.
  Calcitriol <=> Calcitetrol. Calcitriol + 2 Reduced adrenal ferredoxin + 2 H+ + Oxygen <=> Calcitetrol + 2 Oxidized adrenal ferredoxin + H2O (R09515, EC 1.14.15.16). Catalysed by vitamin D3 24-hydroxylase: 104355745.
  1-Acylglycerol <=> 1-Acyl-sn-glycerol 3-phosphate. ATP + 1-Acylglycerol <=> ADP + 1-Acyl-sn-glycerol 3-phosphate (R02757, EC 2.7.1.94). Catalysed by acylglycerol kinase: AGK (104359235).
  1-Acylglycerol <=> 1,2-Diacyl-sn-glycerol. Acyl-CoA + 1-Acylglycerol <=> CoA + 1,2-Diacyl-sn-glycerol (R03755, EC 2.3.1.22). Catalysed by 2-acylglycerol O-acyltransferase 2: MOGAT2 (104366091); 2-acylglycerol O-acyltransferase 1: MOGAT1 (104364097).
